Drug metabolism in Staphylococcus aureus M0547
Subsystem of AGORA2 Staphylococcus aureus M0547, a genome-scale metabolic model of Staphylococcus aureus M0547, version 2.01. It holds 7 reactions and 4 genes.

- 5-Aminosalicylic Acid (Mesalamine) [extracellular space] + Acetyl-CoA [cytosol] → N-Acetyl-5-Aminosalicylic Acid [extracellular space] + CoA [cytosol]. 5-aminosalicylic acid acetylation, encoded by 1158686.3.755_49.peg.
- O2 [extracellular space] + R788 (Fostamatinib) [extracellular space] → CO2 [extracellular space] + H+ [cytosol] + phosphate [cytosol] + R406 [extracellular space]. Glycerone Phosphate Phosphohydrolase (Fostamatinib), encoded by 1158686.3.684.peg.
- Chloramphenicol + H+ + NADPH ⇌ H2O + NADP+ + Nitrosochloramphenicol in the cytosol. Chloramphenicol Microbiota nitroreduction, encoded by 1158686.3.578.peg.
- Clonazepam + 3 H+ + 3 NADPH ⇌ 7-Aminoclonazepam + 2 H2O + 3 NADP+ in the cytosol. Clonazepam Microbiota nitroreduction, encoded by 1158686.3.578.peg.
- Gemcitabine + H2O + H+ → 2,2-Difluorodeoxyuridine + Ammonium in the cytosol. Cytidine Deaminase (Gemcitabine), encoded by 1158686.3.2372.peg.
- Acetyl-CoA [cytosol] + Isoniazid [extracellular space] ⇌ N-Acetylisoniazid [extracellular space] + CoA [cytosol]. 5-aminosalicylic acid acetylation, encoded by 1158686.3.755_49.peg.
- 3 H+ + 3 NADPH + Nitrazepam, Benzalin, Neozepam ⇌ 7-Amino Nitrozepam + 2 H2O + 3 NADP+ in the cytosol. Nitrazepam Microbiota nitroreduction, encoded by 1158686.3.578.peg.

Genes: 1158686.3.755_49.peg, 1158686.3.684.peg, 1158686.3.578.peg, 1158686.3.2372.peg